Cardiolipin Biosynthesis CL(11:0/18:0/i-19:0/i-22:0) (SMP0259619)

Organism: Mus musculus
Category: Metabolite Pathway / Metabolic

Summary
Cardiolipin (CL) is an important component of the inner mitochondrial membrane where it constitutes about 20% of the total lipid composition. It is essential for the optimal function of numerous enzymes that are involved in mitochondrial energy metabolism (Wikipedia). Cardiolipin biosynthesis occurs mainly in the mitochondria, but there also exists an alternative synthesis route for CDP-diacylglycerol that takes place in the endoplasmic reticulum. This second route may supplement this pathway. All membrane-localized enzymes are coloured dark green in the image. First, dihydroxyacetone phosphate (or glycerone phosphate) from glycolysis is used by the cytosolic enzyme glycerol-3-phosphate dehydrogenase [NAD(+)] to synthesize sn-glycerol 3-phosphate. Second, the mitochondrial outer membrane enzyme glycerol-3-phosphate acyltransferase esterifies an acyl-group to the sn-1 position of sn-glycerol 3-phosphate to form 1-acyl-sn-glycerol 3-phosphate (lysophosphatidic acid or LPA). Third, the enzyme 1-acyl-sn-glycerol-3-phosphate acyltransferase converts LPA into phosphatidic acid (PA or 1,2-diacyl-sn-glycerol 3-phosphate) by esterifying an acyl-group to the sn-2 position of the glycerol backbone. PA is then transferred to the inner mitochondrial membrane to continue cardiolipin synthesis. Fourth, magnesium-dependent phosphatidate cytidylyltransferase catalyzes the conversion of PA into CDP-diacylglycerol. Fifth, CDP-diacylglycerol--glycerol-3-phosphate 3-phosphatidyltransferase synthesizes phosphatidylglycerophosphate (PGP). Sixth, phosphatidylglycerophosphatase and protein-tyrosine phosphatase dephosphorylates PGP to form phosphatidylglycerol (PG). Last, cardiolipin synthase catalyzes the synthesis of cardiolipin by transferring a phosphatidyl group from a second CDP-diacylglycerol to PG. It requires a divalent metal cation cofactor.

Reactions among these elements
1. Dihydroxyacetone phosphate + NADH => Glycerol 3-phosphate + NAD; catalyst: Glycerol-3-phosphate dehydrogenase [NAD(+)], cytoplasmic (Gpd1)

Proteins
Glycerol-3-phosphate dehydrogenase [NAD(+)], cytoplasmic (Gpd1, P13707); Glycerol-3-phosphate dehydrogenase [NAD(+)], cytoplasmic (Gpd1, Q5DTS5); 1-Acyl-sn-glycerol-3-phosphate acyltransferase epsilon (Agpat5, Q9D1E8); 1-acyl-sn-glycerol-3-phosphate acyltransferase epsilon (Agpat5, Q8CGN6); Phosphatidate cytidylyltransferase 2 (Cds2, Q99L43); Phosphatidate cytidylyltransferase 2 (Cds2, Q6NSU1); CDP-diacylglycerol--glycerol-3-phosphate 3-phosphatidyltransferase, mitochondrial (Pgs1, Q8BHF7); CDP-diacylglycerol--glycerol-3-phosphate 3-phosphatidyltransferase, mitochondrial (Pgs1, Q8R4R7); Phosphatidylglycerophosphatase and protein-tyrosine phosphatase 1 (Ptpmt1, Q66GT5); Phosphatidylglycerophosphatase and protein-tyrosine phosphatase 1 (Ptpmt1, Q9D622); Glycerol-3-phosphate acyltransferase; Cardiolipin synthase

Genes in the diagram
Gpam, Crls1

Metabolites
CDP-DG(i-19:0/i-22:0); Coenzyme A; Cytidine monophosphate; Cytidine triphosphate; Dihydroxyacetone phosphate; Glycerol 3-phosphate; Hydrogen Ion; NAD; NADH; PG(16:0/16:0); Phosphate; Pyrophosphate; Stearoyl-CoA; Undecanoyl-CoA; Water

References
PMID 3027100, PMID 3755721, PMID 3015943, PMID 1721057, PMID 16682971, PMID 16141072